One subsystem of NGO_556 (aimeepotter/Gc_GENRE_2022), a genome-scale metabolic model of an organism or community that the file does not name: 21 reactions and 23 genes.
The model file names no subsystems; reactions are grouped by the subsystem or pathway that their identifiers have in BiGG, VMH, KEGG or MetaCyc, so a group may be only a fragment of its pathway.

1. Acetylornithine transaminase, EC 2.6.1.11
   N2-Acetyl-L-ornithine + 2-Oxoglutarate ⇌ N-Acetyl-L-glutamate-5-semialdehyde + L-Glutamate  (cytosol)
   Genes: NGO0646

2. N-acetyl-g-glutamyl-phosphate reductase, EC 1.2.1.38
   N-Acetyl-L-glutamate-5-semialdehyde + Nicotinamide-adenine-dinucleotide-phosphate + Phosphate ⇌ N-Acetyl-L-glutamyl-5-phosphate + H + Nicotinamide-adenine-dinucleotide-phosphate--reduced  (cytosol)
   Genes: NGO0118

3. Glutamate-5-semialdehyde dehydrogenase, EC 1.2.1.41
   L-Glutamate-5-phosphate + H + Nicotinamide-adenine-dinucleotide-phosphate--reduced → L-Glutamate-5-semialdehyde + Nicotinamide-adenine-dinucleotide-phosphate + Phosphate  (cytosol)
   Genes: NGO0850

4. L-glutamate 5-semialdehyde dehydratase (spontaneous)
   L-Glutamate-5-semialdehyde → 1-Pyrroline-5-carboxylate + H2O + H  (cytosol)
   Genes: Sgene

5. 1-pyrroline-5-carboxylate dehydrogenase, EC 1.2.1.88, 1.5.1.12
   1-Pyrroline-5-carboxylate + 2 H2O + Nicotinamide-adenine-dinucleotide → L-Glutamate + H + Nicotinamide-adenine-dinucleotide--reduced  (cytosol)
   Genes: NGO08225

6. N-acetylglutamate synthase, EC 2.3.1.1
   Acetyl-CoA + L-Glutamate → N-Acetyl-L-glutamate + Coenzyme-A + H  (cytosol)
   Genes: NGO0027

7. Acetylglutamate kinase, EC 2.7.2.8
   N-Acetyl-L-glutamate + ATP → N-Acetyl-L-glutamyl-5-phosphate + ADP  (cytosol)
   Genes: NGO0844

8. Acetylornithine deacetylase, EC 3.5.1.14, 3.5.1.16
   N2-Acetyl-L-ornithine + L-Glutamate → N-Acetyl-L-glutamate + Ornithine  (cytosol)
   Genes: NGO0991

9. Ornithine carbamoyltransferase, EC 2.1.3.3
   Carbamoyl-phosphate + Ornithine ⇌ L-Citrulline + H + Phosphate  (cytosol)
   Genes: NGO1232

10. Argininosuccinate synthase, EC 6.3.4.5
   L-Aspartate + ATP + L-Citrulline → AMP + N-omega--L-Arginino-succinate + H + Diphosphate  (cytosol)
   Genes: NGO1961 or NGO1194

11. Argininosuccinate lyase, EC 4.3.2.1
   N-omega--L-Arginino-succinate ⇌ L-Arginine + Fumarate  (cytosol)
   Genes: NGO0219

12. Arginine decarboxylase, EC 4.1.1.19
   L-Arginine + H + 1e-07 Pyridoxal-5-phosphate → Agmatine + CO2  (cytosol)
   Genes: NGO1487

13. Agmatinase, EC 3.5.3.11
   Agmatine + H2O → Putrescine + Urea  (cytosol)
   Genes: NGO1486

14. Spermidine synthase, EC 2.5.1.16
   S-Adenosylmethioninamine + Putrescine → 5-Methylthioadenosine + H + Spermidine  (cytosol)
   Genes: NGO0435 or NGO1752

15. Methylthioadenosine nucleosidase, EC 3.2.2.16, 3.2.2.9
   5-Methylthioadenosine + H2O → 5-Methylthio-D-ribose + Adenine  (cytosol)
   Genes: NGO0345

16. Glutamate 5-kinase, EC 2.7.2.11
   ATP + L-Glutamate → ADP + L-Glutamate-5-phosphate  (cytosol)
   Genes: NGO0849

17. Pyrroline-5-carboxylate reductase, EC 1.5.1.2
   1-Pyrroline-5-carboxylate + 2 H + Nicotinamide-adenine-dinucleotide-phosphate--reduced ⇌ Nicotinamide-adenine-dinucleotide-phosphate + L-Proline  (cytosol)
   Genes: NGO1905

18. Succinate-semialdehyde dehydrogenase (NADP), EC 1.2.1.16, 1.2.1.79
   H2O + Nicotinamide-adenine-dinucleotide-phosphate + Succinic-semialdehyde ⇌ 2 H + Nicotinamide-adenine-dinucleotide-phosphate--reduced + Succinate  (cytosol)
   Genes: NGO1061

19. Proline dehydrogenase, EC 1.5.-.-, 1.5.99.8
   Flavin-adenine-dinucleotide-oxidized + L-Proline → 1-Pyrroline-5-carboxylate + Flavin-adenine-dinucleotide-reduced + H  (cytosol)
   Genes: NGO08225

20. Carbamoyl-phosphate synthase (glutamine-hydrolysing), EC 6.3.5.5
   2 ATP + L-Glutamine + H2O + Bicarbonate → 2 ADP + Carbamoyl-phosphate + L-Glutamate + 2 H + Phosphate  (cytosol)
   Genes: NGO0053 and NGO0048

21. Aminopeptidase (pro-gly)
   L-Prolinylglycine + H2O → L-Proline + Glycine  (cytosol)
   Genes: NGO1227

Subsystem: Arginine and proline metabolism